A KEGG organism pathway
Organism: Bradyrhizobium sp. I71 (Prokaryotes > Bacteria > Alphaproteobacteria > Bradyrhizobium)
Projected from a reference pathway through KEGG orthologs, so not all of it need apply to this organism.
Only part of this genome's gene assignments is listed here.

[Reaction sequence 1 (genes listed for only part of it)]
Step 1: Glycine + NAD+ => ADP-5-ethyl-4-methylthiazole-2-carboxylate. Reaction R12026.
Step 2: ADP-5-ethyl-4-methylthiazole-2-carboxylate => 2-(2-Carboxy-4-methylthiazol-5-yl)ethyl phosphate. Reaction R10711.
Step 3: New starting compound: Aminoimidazole ribotide => 4-Amino-2-methyl-5-(phosphooxymethyl)pyrimidine. Aminoimidazole ribotide + S-Adenosyl-L-methionine <=> 4-Amino-2-methyl-5-(phosphooxymethyl)pyrimidine + 5'-Deoxyadenosine + L-Methionine + Formate + CO (R03472, EC 4.1.99.17). Catalysed by phosphomethylpyrimidine synthase: thiC (FJV43_09710).
Step 4: 4-Amino-2-methyl-5-(phosphooxymethyl)pyrimidine => 4-Amino-5-hydroxymethyl-2-methylpyrimidine diphosphate. ATP + 4-Amino-2-methyl-5-(phosphooxymethyl)pyrimidine <=> ADP + 4-Amino-5-hydroxymethyl-2-methylpyrimidine diphosphate (R04509, EC 2.7.4.7). Catalysed by hydroxymethylpyrimidine/phosphomethylpyrimidine kinase: thiD (FJV43_05460).
Step 5: 4-Amino-5-hydroxymethyl-2-methylpyrimidine diphosphate + 2-(2-Carboxy-4-methylthiazol-5-yl)ethyl phosphate => Thiamin monophosphate. Reaction R10712.
Step 6: Thiamin monophosphate => Thiamin diphosphate. ATP + Thiamin monophosphate <=> ADP + Thiamin diphosphate (R00617, EC 2.7.4.16). Catalysed by thiamine-monophosphate kinase: thiL (FJV43_00755).

[Further reactions]
  1-Deoxy-D-xylulose 5-phosphate + Iminoglycine + Thiocarboxy-[sulfur-carrier protein] => 2-[(2R,5Z)-2-Carboxy-4-methylthiazol-5(2H)-ylidene]ethyl phosphate. 1-Deoxy-D-xylulose 5-phosphate + Iminoglycine + Thiocarboxy-[sulfur-carrier protein] <=> 2-[(2R,5Z)-2-Carboxy-4-methylthiazol-5(2H)-ylidene]ethyl phosphate + Sulfur-carrier protein + 2 H2O (R10247, EC 2.8.1.10). Catalysed by thiazole synthase: FJV43_09700.
  4-Amino-5-hydroxymethyl-2-methylpyrimidine => 4-Amino-2-methyl-5-(phosphooxymethyl)pyrimidine. ATP + 4-Amino-5-hydroxymethyl-2-methylpyrimidine <=> ADP + 4-Amino-2-methyl-5-(phosphooxymethyl)pyrimidine (R03471, EC 2.7.1.49). Catalysed by hydroxymethylpyrimidine/phosphomethylpyrimidine kinase: thiD.
  Thiamin diphosphate => Thiamin triphosphate. Thiamin diphosphate + ADP <=> Thiamin triphosphate + AMP (R11319, EC 2.7.4.3). Catalysed by adenylate kinase: FJV43_02630.
  Thiamine => 4-Amino-5-hydroxymethyl-2-methylpyrimidine + 5-(2-Hydroxyethyl)-4-methylthiazole. Thiamine + H2O <=> 4-Amino-5-hydroxymethyl-2-methylpyrimidine + 5-(2-Hydroxyethyl)-4-methylthiazole + H+ (R02133, EC 3.5.99.2). Catalysed by thiaminase (transcriptional activator TenA): tenA (FJV43_23030).
  4-Amino-5-aminomethyl-2-methylpyrimidine => 4-Amino-5-hydroxymethyl-2-methylpyrimidine. 4-Amino-5-aminomethyl-2-methylpyrimidine + H2O <=> 4-Amino-5-hydroxymethyl-2-methylpyrimidine + Ammonia (R09993, EC 3.5.99.2). Catalysed by thiaminase (transcriptional activator TenA): tenA.
  D-Glyceraldehyde 3-phosphate + Pyruvate => 1-Deoxy-D-xylulose 5-phosphate. Pyruvate + D-Glyceraldehyde 3-phosphate <=> 1-Deoxy-D-xylulose 5-phosphate + CO2 (R05636, EC 2.2.1.7). Catalysed by 1-deoxy-D-xylulose-5-phosphate synthase: dxs (FJV43_26485).

This pathway is Thiamine metabolism - Bradyrhizobium sp. I71.
KEGG pathway brai00730
Class: Metabolism > Metabolism of cofactors and vitamins
